2420310.3 (emmamglass/Bacterial_Pathogens_GENRE_Database): Glutathione metabolism
Organism: Streptococcus sp. FDAARGOS_522
4 reactions and 4 genes.
The model file names no subsystems; reactions are grouped by the subsystem or pathway that their identifiers have in BiGG, VMH, KEGG or MetaCyc, so a group may be only a fragment of its pathway.
Gene identifiers with a prefix, such as sag:SAG0986, appear to be sequence matches in KEGG and can belong to other species.

reaction | equation | compartment | EC | gene rule | PMID
rxn31689_c: Cytosol Aminopeptidase | R-S-Cysteinylglycine + H2O <=> R-S-Alanine + Glycine | cytosol | 3.4.11.1, 3.4.11.2, 3.4.11.23 | sag:SAG0986 | -
rxn32991_c: L-cysteinylglycine dipeptidase | Cys-Gly + H2O <=> Glycine + L-Cysteine | cytosol | 3.4.11.1, 3.4.11.2, 3.4.11.23 | sag:SAG0986 | -
rxn27893_c: Gamma-Glutamylcysteine Synthetase | ATP + L-Glutamate + L-Cysteine => gamma-Glutamylcysteine + ADP + Phosphate + H+ | cytosol | 6.3.2.2 | sak:SAK_1841 | -
rxn32133_c: Glutathione Reductase (Nadph) | Oxidized glutathione + NADPH + H+ <=> NADP + 2 GSH | cytosol | 1.6.4.2, 1.8.1.7 | llm:llmg_2331 or sagm:BSA_14560 | -

Genes: sag:SAG0986, sak:SAK_1841, llm:llmg_2331, sagm:BSA_14560